Glycine and Serine Metabolism in an organism or community that the file does not name
Subsystem of P1_B8 (Mvgnu/glyclact), a genome-scale metabolic model of an organism or community that the file does not name. It holds 11 reactions and 18 genes.
The model file names no subsystems; reactions are grouped by the subsystem or pathway that their identifiers have in BiGG, VMH, KEGG or MetaCyc, so a group may be only a fragment of its pathway.

1. D-serine dehydrogenase
   NADP+ + D-Serine <=> 2-Aminomalonate semialdehyde + H+ + NADPH  (cytosol)
   Genes: MOOJMJEB_05722
   Rhea 30107, 30108; MetaNetX MNXR97797

2. L-serine dehydrogenase, EC 1.1.1.276
   NADP+ + L-Serine <=> 2-Aminomalonate semialdehyde + H+ + NADPH  (cytosol)
   Genes: MOOJMJEB_04882 or MOOJMJEB_05550 or MOOJMJEB_05722
   Rhea 21596, 21597; KEGG R06126; MetaNetX MNXR101242

3. Phosphoglycerate dehydrogenase, EC 1.1.1.95
   3-Phospho-D-glycerate + NAD+ => 3-Phosphohydroxypyruvate + H+ + NADH  (cytosol)
   Genes: MOOJMJEB_02407 or MOOJMJEB_04379 or MOOJMJEB_05333
   Rhea 12641, 12642; KEGG R01513; MetaNetX MNXR102527

4. Phosphoserine transaminase, EC 2.6.1.52
   3-Phosphohydroxypyruvate + L-Glutamate => 2-Oxoglutarate + O-Phospho-L-serine  (cytosol)
   Genes: MOOJMJEB_05254
   Rhea 14329, 14330; KEGG R04173; MetaNetX MNXR103225

5. Phosphoserine phosphatase (L-serine), EC 3.1.3.3
   H2O + O-Phospho-L-serine => Phosphate + L-Serine  (cytosol)
   Genes: MOOJMJEB_06042
   Rhea 21208, 21209; KEGG R00582; MetaNetX MNXR103260

6. Glycine hydroxymethyltransferase, reversible, EC 2.1.2.1
   L-Serine + 5,6,7,8-Tetrahydrofolate <=> Glycine + H2O + 5,10-Methylenetetrahydrofolate  (cytosol)
   Genes: MOOJMJEB_04532
   Rhea 15481, 15482; KEGG R00945; MetaNetX MNXR100142

7. Glycine C-acetyltransferase, EC 2.3.1.29, 2.3.1.37
   Acetyl-CoA + Glycine <=> L-2-Amino-3-oxobutanoate + CoA  (cytosol)
   Genes: MOOJMJEB_00906 or MOOJMJEB_03077
   Rhea 20736, 20737; KEGG R00371; MetaNetX MNXR100313

8. L-serine deaminase, EC 4.3.1.15, 4.3.1.17, 4.3.1.19
   L-Serine => Ammonium + Pyruvate  (cytosol)
   Genes: MOOJMJEB_02551 and MOOJMJEB_02552
   Rhea 19169, 19170; KEGG R00220, R00223; MetaNetX MNXR104339

9. Sarcosine oxidase, EC 1.5.3.1
   H2O + O2 + Sarcosine => Formaldehyde + Glycine + Hydrogen peroxide  (cytosol)
   Genes: MOOJMJEB_00924 or MOOJMJEB_05217
   Rhea 13313, 13314; KEGG R00610; MetaNetX MNXR104272

10. D-serine deaminase, EC 4.3.1.18
   D-Serine => Ammonium + Pyruvate  (cytosol)
   Genes: MOOJMJEB_00321
   Rhea 13977, 13978; KEGG R00221; MetaNetX MNXR104338

11. L-threonine dehydrogenase, EC 1.1.1.103
   NAD+ + L-Threonine => L-2-Amino-3-oxobutanoate + H+ + NADH  (cytosol)
   Genes: MOOJMJEB_00905 or MOOJMJEB_03998
   Rhea 13161, 13162; KEGG R01465; MetaNetX MNXR103402